One subsystem of AGORA2 Moraxella catarrhalis 103P14B1, a genome-scale metabolic model of Moraxella catarrhalis 103P14B1, version 2.01: 9 reactions and 12 genes.
Reactions are grouped by the subsystem they have in other AGORA2 strains.

- S-Alkyl-L-cysteine S-oxide ⇌ 2-aminoacrylic acid + Alkyl sulfenate in the cytoplasm. S-Alkyl-L-cysteine S-oxide alkyl-sulfenate-lyase, encoded by E9K_RS07135 or WP_003662147.1.
- Menaquinol 8 + Phosphoadenosine phosphosulfate → 2 H+ + Menaquinone 8 + adenosine 3,5-bismonophosphate(4-) + Sulfite in the cytoplasm. Adenosine phosphosulfate reductase (Menaquinol) (EC 1.8.4.8), encoded by 857579.3.485_13.peg.
- 5 H+ + 3 NADPH + Sulfite → 3 H2O + Hydrogen sulfide + 3 NADP+ in the cytoplasm. sulfite reductase (NADPH2) (EC 1.8.1.2), encoded by 857579.3.1694_14.peg.
- 2 Aryl thiol + Hydroperoxide ⇌ H2O + alcohol + Oxidized thiol-containing reductant (R-S-S-R) in the cytoplasm. thiol-containing-reductant:hydroperoxide oxidoreductase, encoded by ahpC or DQN50_RS05130.
- Acetoacetate + Coenzyme M + NADP+ ⇌ CO2 + NADPH + 2-(2-Oxopropylthio)ethanesulfonate in the cytoplasm. 2-mercaptoethanesulfonate,acetoacetate:NADP+ oxidoreductase, encoded by WP_003656227.1.
- H2O + S-Methyl-3-phospho-1-thio-D-glycerate ⇌ H+ + S-Methyl-1-thio-D-glycerate + phosphate in the cytoplasm. S-Methyl-3-phospho-1-thio-D-glycerate phosphohydrolase, encoded by E9K_RS01265.
- ATP + GTP + H2O + sulfate → 5-adenylyl sulfate(2-) + GDP + phosphate + Diphosphate in the cytoplasm. Sulfate adenyltransferase (EC 2.7.7.4), encoded by E9K_RS02140 and E9K_RS02145.
- H2O + Phosphoadenosine phosphosulfate + Reduced thioredoxin → AMP + 2 H+ + phosphate + Sulfite + Oxidized thioredoxin in the cytoplasm. AMP,sulfite:thioredoxin-disulfide oxidoreductase(adenosine-5-phosphosulfate-forming) (EC 1.8.4.10), encoded by E9K_RS02135 and E9K_RS02135.
- H+ + NADPH + Oxidized thioredoxin ⇌ NADP+ + Reduced thioredoxin in the cytoplasm. Thioredoxin reductase (EC 1.8.1.9), encoded by E9K_RS02845.

Subsystem: Sulfur metabolism